Pan_Lac_Representatives-Multi (Chrats-Melkonian/mi_cheese): MetaDraft reactions bigg2-eco
Organism: an organism or community that the file does not name
50 reactions and 27 genes.

reaction | equation | compartment | EC | gene rule | PMID
Malonyl-CoA methyltransferase | Malonyl-CoA [C_c] + S-Adenosyl-L-methionine [cytosol] → S-Adenosyl-L-homocysteine [C_c] + Malonyl-CoA methyl ester [C_c] | several | - | OG1785_CHCC3053_04016 | -
Pyridoxine 5-phosphate phosphatase | H2O [C_c] + Pyridoxine 5'-phosphate [C_c] → Pyridoxine [C_c] + Phosphate [cytosol] | several | 3.1.3.74 | OG5849_CHCC3053_05397 | -
L-alanyl-D-glutamate transport in via proton symport (periplasm) | H+ [periplasm] + L-alanine-D-glutamate [periplasm] → H+ [C_c] + L-alanine-D-glutamate [C_c] | several | - | unknown gene or OG5102_CHCC3053_01099 | -
2-succinyl-6-hydroxy-2,4-cyclohexadiene 1-carboxylate synthase | 2-succinyl-5-enolpyruvyl-6-hydroxy-3-cyclohexene-1-carboxylate [C_c] → Pyruvate [cytosol] + 2-Succinyl-6-hydroxy-2,4-cyclohexadiene-1-carboxylate [C_c] | several | 4.2.99.20 | OG684_CHCC12088_00468 | -
L-alanine transaminase | 2-Oxoglutarate [cytosol] + L-Alanine [cytosol] ⇌ L-Glutamate [C_c] + Pyruvate [cytosol] | several | 2.6.1.2 | unknown gene or OG1283_CHCC12087_00695 | -
Spermidine transport out via proton antiport (periplasm) | H+ [periplasm] + Spermidine [cytosol] → H+ [C_c] + Spermidine [periplasm] | several | - | unknown gene and OG1364_NP_266278.1 | -
L-alanyl-L-glutamate transport in via proton symport (periplasm) | H+ [periplasm] + L-alanine-L-glutamate [periplasm] → H+ [C_c] + L-alanine-L-glutamate [C_c] | several | - | unknown gene or OG5102_CHCC3053_01099 | -
Succinate-semialdehyde dehydrogenase (NADP) | Succinic semialdehyde [C_c] + NADP+ [cytosol] + H2O [C_c] → NADPH [cytosol] + Succinate [cytosol] + 2 H+ [C_c] | several | 1.2.1.16, 1.2.1.79 | unknown gene or OG5167_CHCC3053_03861 | -
Octanoate non-lipoylated apo domain ligase | octanoate (n-C8:0) [cytosol] + H+ [C_c] + ATP [C_c] → Diphosphate [C_c] + Octanoate (protein bound) [C_c] + AMP [C_c] | several | - | OG236_CHCC3370_00607 | -
Acyl-(acyl carrier protein):phosphate acyltransferase (C14:0) | Phosphate [cytosol] + H+ [C_c] + Myristoyl-ACP (n-C14:0ACP) [cytosol] → Tetradecanoyl-phosphate (n-C14:0) [C_c] + acyl carrier protein [cytosol] | several | - | OG7954_CHCC3053_03315 and OG227_CHCC3053_03314 | -
Acyl-phosphate:glycerol-3-phosphate acyltransferase (C14:0) | Glycerol 3-phosphate [C_c] + Tetradecanoyl-phosphate (n-C14:0) [C_c] → H+ [C_c] + 1-tetradecanoyl-sn-glycerol 3-phosphate [C_c] + Phosphate [cytosol] | several | - | OG312_CHCC12087_01883 | -
ADPribose diphosphatase | H2O [C_c] + ADPribose [C_c] → alpha-D-Ribose 5-phosphate [cytosol] + 2 H+ [C_c] + AMP [C_c] | several | 3.6.1.13 | OG835_CHCC10675_00149 | -
Acyl-(acyl carrier protein):phosphate acyltransferase (C14:1) | Phosphate [cytosol] + Cis-tetradec-7-enoyl-[acyl-carrier protein] (n-C14:1) [C_c] + H+ [C_c] → Tetradecanoyl-phosphate (n-C14:1) [C_c] + acyl carrier protein [cytosol] | several | - | OG7954_CHCC3053_03315 and OG227_CHCC3053_03314 | -
Acyl-phosphate:glycerol-3-phosphate acyltransferase (C14:1) | Glycerol 3-phosphate [C_c] + Tetradecanoyl-phosphate (n-C14:1) [C_c] → Phosphate [cytosol] + H+ [C_c] + 1-tetradec-7-enoyl-sn-glycerol 3-phosphate [C_c] | several | - | OG312_CHCC12087_01883 | -
Acyl-(acyl carrier protein):phosphate acyltransferase (C18:0) | Phosphate [cytosol] + H+ [C_c] + Octadecanoyl-ACP (n-C18:0ACP) [C_c] → Octadecanoyl-phosphate (n-C18:0) [C_c] + acyl carrier protein [cytosol] | several | - | OG7954_CHCC3053_03315 and OG227_CHCC3053_03314 | -
Acyl-phosphate:glycerol-3-phosphate acyltransferase (C18:0) | Glycerol 3-phosphate [C_c] + Octadecanoyl-phosphate (n-C18:0) [C_c] → 1-octadecanoyl-sn-glycerol 3-phosphate [C_c] + H+ [C_c] + Phosphate [cytosol] | several | - | OG312_CHCC12087_01883 | -
Acyl-(acyl carrier protein):phosphate acyltransferase (C18:1) | cis-octadec-11-enoyl-[acyl-carrier protein] (n-C18:1) [cytosol] + Phosphate [cytosol] + H+ [C_c] → Octadecanoyl-phosphate (n-C18:1) [C_c] + acyl carrier protein [cytosol] | several | - | OG7954_CHCC3053_03315 and OG227_CHCC3053_03314 | -
Acyl-phosphate:glycerol-3-phosphate acyltransferase (C18:1) | Glycerol 3-phosphate [C_c] + Octadecanoyl-phosphate (n-C18:1) [C_c] → Phosphate [cytosol] + 1-octadec-11-enoyl-sn-glycerol 3-phosphate [C_c] + H+ [C_c] | several | - | OG312_CHCC12087_01883 | -
Molybdopterin synthase sulfurylase | H+ + ATP + MoaD Protein with carboxylate → Diphosphate + MoaD Protein with bound AMP | C_c | - | OG4178_CHCC5614_02135 | -
Dihydropteridine reductase | 6,7-Dihydropteridine [C_c] + 3 H+ [C_c] + NADPH [cytosol] → 5,6,7,8-tetrahydropteridine [C_c] + NADP+ [cytosol] | several | 1.5.1.34 | OG6341_CHCC3053_04560 | - Closed in the default model.
Peroxyaminoacrylate reductase | Peroxyaminoacrylate [C_c] + NADH [cytosol] → H2O [C_c] + NAD+ [cytosol] + 3-Aminoacrylate [C_c] | several | - | OG953_CHCC4421_00408 | -
Dihydropteridine reductase (NADH) | 6,7-Dihydropteridine [C_c] + 3 H+ [C_c] + NADH [cytosol] → NAD+ [cytosol] + 5,6,7,8-tetrahydropteridine [C_c] | several | 1.5.1.34 | OG6341_CHCC3053_04560 | - Closed in the default model.
Succinate-semialdehyde dehydrogenase (NAD) | Succinic semialdehyde [C_c] + H2O [C_c] + NAD+ [cytosol] → Succinate [cytosol] + 2 H+ [C_c] + NADH [cytosol] | several | 1.2.1.16, 1.2.1.24 | OG5167_CHCC3053_03861 | -
Lipoate-ATP adenylate transferase | ATP + Lipoate → Diphosphate + Lipoyl-AMP | C_c | 2.7.7.63, 6.3.1.20 | OG236_CHCC3370_00607 | -
Lipoyl-adenylate protein ligase | Lipoyl-AMP → Lipoate (protein bound) + AMP | C_c | - | OG236_CHCC3370_00607 | -
Adenine transport via proton symport (reversible) (periplasm) | H+ [periplasm] + Adenine [periplasm] ⇌ Adenine [cytosol] + H+ [C_c] | several | - | unknown gene or OG3904_CHCC3053_04192 | -
N-acetylmuramate 6-phosphate hydrolase | N-acetylmuramate 6-phosphate [cytosol] + H2O [C_c] → N-Acetyl-D-glucosamine 6-phosphate [cytosol] + D-Lactate [cytosol] | several | 4.2.1.126 | OG642_CHCC3370_00559 | -
Arbutin transport via PEP:Pyr PTS (periplasm) | Phosphoenolpyruvate [cytosol] + Arbutin [periplasm] → Pyruvate [cytosol] + Arbutin 6-phosphate [C_c] | several | - | (OG1922_CHCC6086_02273 and unknown genes | -
Acyl-(acyl carrier protein):phosphate acyltransferase (C12:0) | Phosphate [cytosol] + H+ [C_c] + Dodecanoyl-ACP (n-C12:0ACP) [cytosol] → Dodecanoly-phosphate (n-C12:0) [C_c] + acyl carrier protein [cytosol] | several | - | OG7954_CHCC3053_03315 and OG227_CHCC3053_03314 | -
Acyl-phosphate:glycerol-3-phosphate acyltransferase (C12:0) | Glycerol 3-phosphate [C_c] + Dodecanoly-phosphate (n-C12:0) [C_c] → Phosphate [cytosol] + 1-dodecanoyl-sn-glycerol 3-phosphate [C_c] + H+ [C_c] | several | - | OG312_CHCC12087_01883 | -
L-Lactate dehydrogenase (ubiquinone) | L-Lactate [C_c] + Ubiquinone-8 [C_c] → Pyruvate [cytosol] + Ubiquinol-8 [C_c] | several | 1.1.2.3 | unknown gene or (OG769_CHCC12087_01629 and OG1557_llmg_1916 and OG722_CHCC7249_01977) | -
Pyridoxal 5-phosphate phosphatase | H2O [C_c] + Pyridoxal 5'-phosphate [C_c] → Phosphate [cytosol] + Pyridoxal [C_c] | several | 3.1.3.74 | OG5967_CHCC3053_03446 or unknown gene or OG5849_CHCC3053_05397 | -
Acyl-(acyl carrier protein):phosphate acyltransferase (C16:0) | Phosphate [cytosol] + H+ [C_c] + Palmitoyl-ACP (n-C16:0ACP) [cytosol] → Hexadecanoyl-phosphate (n-C16:0) [C_c] + acyl carrier protein [cytosol] | several | - | OG7954_CHCC3053_03315 and OG227_CHCC3053_03314 | -
Acyl-phosphate:glycerol-3-phosphate acyltransferase (C16:0) | Glycerol 3-phosphate [C_c] + Hexadecanoyl-phosphate (n-C16:0) [C_c] → Phosphate [cytosol] + 1-hexadecanoyl-sn-glycerol 3-phosphate [C_c] + H+ [C_c] | several | - | OG312_CHCC12087_01883 | -
Acyl-(acyl carrier protein):phosphate acyltransferase (C16:1) | Phosphate [cytosol] + H+ [C_c] + Cis-hexadec-9-enoyl-[acyl-carrier protein] (n-C16:1) [C_c] → Hexadecanoyl-phosphate (n-C16:1) [C_c] + acyl carrier protein [cytosol] | several | - | OG7954_CHCC3053_03315 and OG227_CHCC3053_03314 | -
Acyl-phosphate:glycerol-3-phosphate acyltransferase (C16:1) | Glycerol 3-phosphate [C_c] + Hexadecanoyl-phosphate (n-C16:1) [C_c] → Phosphate [cytosol] + 1-hexadec-9-enoyl-sn-glycerol 3-phosphate [C_c] + H+ [C_c] | several | - | OG312_CHCC12087_01883 | -
L-Lactate dehydrogenase (menaquinone) | Menaquinone 8 [C_c] + L-Lactate [C_c] → Menaquinol 8 [C_c] + Pyruvate [cytosol] | several | 1.1.2.3 | unknown gene or (OG769_CHCC12087_01629 and OG1557_llmg_1916 and OG722_CHCC7249_01977) | -
SUF [2Fe-2S] Synthesis II | 2 Fe2+ [cytosol] + 2 SufSE with bound sulfur [C_c] + FADH2 [C_c] + SufBCD with bound [2Fe-2S] cluster [C_c] + H2O [C_c] + ATP [C_c] → 2 SufSE sulfur acceptor complex [C_c] + SufBCD with two bound [2Fe-2S] clusters [C_c] + ADP [C_c] + Phosphate [cytosol] + FAD [C_c] + 7 H+ [C_c] | several | - | OG171_CHCC10675_02378 and unknown gene and OG283_CHCC3027_02148 and OG518_CHCC3053_03026 | -
SUF [4Fe-4S] Reduction | SufBCD with two bound [2Fe-2S] clusters + 2 H+ + FADH2 → SufBCD with bound [4Fe-4S] cluster + FAD | C_c | - | OG171_CHCC10675_02378 and unknown gene and OG283_CHCC3027_02148 | -
SUF [4Fe-4S] Transfer | 4 H+ + SufBCD with bound [4Fe-4S] cluster → [4Fe-4S] iron-sulfur cluster + SufBCD scaffold complex | C_c | - | OG171_CHCC10675_02378 and unknown gene and OG283_CHCC3027_02148 | -
SUF [2Fe-2S] Synthesis | 2 Fe2+ [cytosol] + 2 SufSE with bound sulfur [C_c] + FADH2 [C_c] + H2O [C_c] + ATP [C_c] + SufBCD scaffold complex [C_c] → 2 SufSE sulfur acceptor complex [C_c] + ADP [C_c] + Phosphate [cytosol] + SufBCD with bound [2Fe-2S] cluster [C_c] + FAD [C_c] + 7 H+ [C_c] | several | - | OG171_CHCC10675_02378 and unknown gene and OG283_CHCC3027_02148 and OG518_CHCC3053_03026 | -
SUF [2Fe-2S] Transfer | 4 H+ + SufBCD with bound [2Fe-2S] cluster → [2Fe-2S] iron-sulfur cluster + SufBCD scaffold complex | C_c | - | OG171_CHCC10675_02378 and unknown gene and OG283_CHCC3027_02148 | -
SUF [2Fe-2S] regeneration | SufSE with bound sulfur [C_c] + H2O [C_c] + ATP [C_c] + SufBCD scaffold complex [C_c] + [2Fe-1S] desulfurated iron-sulfur cluster [C_c] → SufSE sulfur acceptor complex [C_c] + ADP [C_c] + Phosphate [cytosol] + SufBCD with bound [2Fe-2S] cluster [C_c] + 5 H+ [C_c] | several | - | OG171_CHCC10675_02378 and unknown gene and OG283_CHCC3027_02148 and OG518_CHCC3053_03026 | -
SUF Cysteine desulfuration | SufSE sulfur acceptor complex [C_c] + L-Cysteine [C_c] → L-Alanine [cytosol] + SufSE with bound sulfur [C_c] | several | - | unknown gene and OG518_CHCC3053_03026 | -
ISC [2Fe-2S] Synthesis II | 2 Fe2+ [cytosol] + IscU with bound [2Fe-2S] cluster [C_c] + FADH2 [C_c] + 2 IscS with bound sulfur [C_c] → 2 IscS sulfur acceptor protein [C_c] + IscU with two bound [2Fe-2S] clusters [C_c] + FAD [C_c] + 6 H+ [C_c] | several | - | OG5430_NP_268016.1 and OG901_CHCC3053_03028 and unknown gene | -
ISC [4Fe-4S] Reduction | FADH2 + 2 H+ + IscU with two bound [2Fe-2S] clusters → FAD + IscU with bound [4Fe-4S] cluster | C_c | - | OG901_CHCC3053_03028 | -
ISC [4Fe-4S] Transfer | IscU with bound [4Fe-4S] cluster + 4 H+ → IscU scaffold protein + [4Fe-4S] iron-sulfur cluster | C_c | - | unknown gene and OG901_CHCC3053_03028 | -
ISC [2Fe-2S] Synthesis | 2 Fe2+ [cytosol] + FADH2 [C_c] + IscU scaffold protein [C_c] + 2 IscS with bound sulfur [C_c] → IscU with bound [2Fe-2S] cluster [C_c] + 2 IscS sulfur acceptor protein [C_c] + FAD [C_c] + 6 H+ [C_c] | several | - | OG5430_NP_268016.1 and OG901_CHCC3053_03028 and unknown gene | -
ISC [2Fe-2S] Transfer | 4 H+ + IscU with bound [2Fe-2S] cluster → IscU scaffold protein + [2Fe-2S] iron-sulfur cluster | C_c | - | unknown gene and OG901_CHCC3053_03028 | -
ISC [2Fe-2S] regeneration | IscU scaffold protein + [2Fe-1S] desulfurated iron-sulfur cluster + IscS with bound sulfur → IscU with bound [2Fe-2S] cluster + IscS sulfur acceptor protein + 4 H+ | C_c | - | OG5430_NP_268016.1 and OG901_CHCC3053_03028 | -

Genes: OG171_CHCC10675_02378, OG283_CHCC3027_02148, OG518_CHCC3053_03026, OG1785_CHCC3053_04016, OG5430_NP_268016.1, OG901_CHCC3053_03028, OG5849_CHCC3053_05397, OG312_CHCC12087_01883, OG5102_CHCC3053_01099, OG684_CHCC12088_00468, OG1364_NP_266278.1, OG5167_CHCC3053_03861, OG236_CHCC3370_00607, OG7954_CHCC3053_03315, OG227_CHCC3053_03314, OG835_CHCC10675_00149, OG4178_CHCC5614_02135, OG6341_CHCC3053_04560, OG953_CHCC4421_00408, OG3904_CHCC3053_04192, OG642_CHCC3370_00559, OG1922_CHCC6086_02273, OG1283_CHCC12087_00695, OG769_CHCC12087_01629, OG1557_llmg_1916, OG722_CHCC7249_01977, OG5967_CHCC3053_03446